Galactose metabolism in Prevotella melaninogenica ATCC 25845
Subsystem of 553174.6 (emmamglass/PATHGENN), a genome-scale metabolic model of Prevotella melaninogenica ATCC 25845. It holds 18 reactions and 18 genes.
The model file names no subsystems; reactions are grouped by the subsystem or pathway that their identifiers have in BiGG, VMH, KEGG or MetaCyc, so a group may be only a fragment of its pathway.
Identifiers like bvs:BARVI_10620 are KEGG genes, often of other species, which seem to stand in for this genome's matching genes.

1. Galactosylglycerol Galactohydrolase (rxn34772_c), EC 3.2.1.22
   Galactosylglycerol + H2O <-> Glycerol + Galactose  (cytosol)
   Genes: bvs:BARVI_10620 or pmz:HMPREF0659_A6322 or bsca:BBSC_1866

2. Manninotriose Galactohydrolase (rxn34778_c), EC 3.2.1.22
   Manninotriose + H2O <-> Galactose + Melibiose  (cytosol)
   Genes: bvs:BARVI_10620 or pmz:HMPREF0659_A6322 or bsca:BBSC_1866

3. Melibiitol Galactohydrolase (rxn34777_c), EC 3.2.1.22
   Melibiitol + H2O <-> Sorbitol + Galactose  (cytosol)
   Genes: bvs:BARVI_10620 or pmz:HMPREF0659_A6322 or bsca:BBSC_1866

4. Epimelibiose Galactohydrolase (rxn34769_c), EC 3.2.1.22
   Epimelibiose + H2O <-> D-Mannose + Galactose  (cytosol)
   Genes: bvs:BARVI_10620 or pmz:HMPREF0659_A6322 or bsca:BBSC_1866

5. 3-O-Alpha-D-Galactosyl-1D-Myo-Inositol Galactohydrolase (rxn34779_c), EC 3.2.1.22
   Galactinol + H2O <-> L-Inositol + Galactose  (cytosol)
   Genes: bvs:BARVI_10620 or pmz:HMPREF0659_A6322 or bsca:BBSC_1866

6. ATP:D-galactose 1-phosphotransferase (rxn34770_c), EC 2.7.1.6
   ATP + Galactose <-> D-Galactose 1-phosphate + ADP + H+  (cytosol)
   Genes: pmz:HMPREF0659_A6474

7. Melibiose Galactohydrolase (rxn15139_c), EC 3.2.1.22
   Melibiose + H2O <-> alpha-D-Galactose + ALPHA-D-GLUCOSE  (cytosol)
   Genes: bvs:BARVI_10620 or pmz:HMPREF0659_A6322 or bsca:BBSC_1866

8. R06070 (rxn38342_c), EC 3.2.1.-, 3.2.1.22
   Melitose + H2O <-> Sucrose + alpha-D-Galactose  (cytosol)
   Genes: bvs:BARVI_10620 or pmz:HMPREF0659_A6322 or bsca:BBSC_1866

9. Sucrose Alpha-Glucohydrolase (rxn33488_c), EC 3.2.1.10, 3.2.1.20, 3.2.1.26
   H2O + Sucrose <-> D-Fructose + ALPHA-D-GLUCOSE  (cytosol)
   Genes: arb:A9P82_00655 or tit:Thit_2108 or bhan:CGC63_02540 or pmz:HMPREF0659_A6410

10. Stachyose Fructohydrolase (rxn33560_c), EC 3.2.1.26
   H2O + Stachyose <-> D-Fructose + Manninotriose  (cytosol)
   Genes: tit:Thit_2108 or bhan:CGC63_02540

11. Raffinose Fructohydrolase (rxn31954_c), EC 3.2.1.26
   H2O + Melitose <-> D-Fructose + Melibiose  (cytosol)
   Genes: tit:Thit_2108 or bhan:CGC63_02540

12. Lactose galactohydrolase (rxn35560_c), EC 3.2.1.108
   beta-Lactose + H2O <-> beta D-Galactose + ALPHA-D-GLUCOSE  (cytosol)
   Genes: lrs:PX52LOC_03356 or pmz:HMPREF0659_A6062 or pmz:HMPREF0659_A6982 or pmz:HMPREF0659_A7262 or alus:STSP2_02529 or pmz:HMPREF0659_A7183

13. R03634 (rxn38341_c), EC 3.2.1.22
   Stachyose + H2O <-> Melitose + alpha-D-Galactose  (cytosol)
   Genes: bvs:BARVI_10620 or pmz:HMPREF0659_A6322 or bsca:BBSC_1866

14. CTP:D-Tagatose 6-phosphate 1-phosphotransferase (rxn32803_c), EC 2.7.1.11
   CTP + D-Tagatose 6-phosphate <-> CDP + D-Tagatose 1,6-biphosphate + H+  (cytosol)
   Genes: pmz:HMPREF0659_A6485

15. ITP:D-Tagatose 6-phosphate 1-phosphotransferase (rxn32571_c), EC 2.7.1.11
   ITP + D-Tagatose 6-phosphate <-> IDP + H+ + D-Tagatose 1,6-biphosphate  (cytosol)
   Genes: pmz:HMPREF0659_A6485

16. UTP:D-Tagatose 6-phosphate 1-phosphotransferase (rxn32492_c), EC 2.7.1.11
   UTP + D-Tagatose 6-phosphate <-> UDP + H+ + D-Tagatose 1,6-biphosphate  (cytosol)
   Genes: pmz:HMPREF0659_A6485

17. ATP:D-tagatose-6-phosphate 1-phosphotransferase (rxn33087_c), EC 2.7.1.11, 2.7.1.144, 2.7.1.56
   ATP + D-Tagatose 6-phosphate <-> ADP + H+ + D-Tagatose 1,6-biphosphate  (cytosol)
   Genes: pmz:HMPREF0659_A6485

18. 4-epimerase (rxn38829_c), EC 5.1.3.2
   UDP-glucose <-> UDP-galactose  (cytosol)
   Genes: bvs:BARVI_07710 or pmz:HMPREF0659_A5896 or pmz:HMPREF0659_A6741